AGORA2 Escherichia coli P0301867 5: Drug metabolism
Organism: Escherichia coli P0301867 5
184 reactions and 3 genes.

1. 1-hydroxy S-ibuprofen beta-glucuronidase (1HIBUP_S_GLCAASE)
   1-hydroxy S-ibuprofen-glucuronide + H2O -> 1-hydroxy S-ibuprofen + D-glucuronate + H+  (cytosol)
   Genes: 1116069.3.2104_56.peg

2. 1-OH-midazolam-glucuronide beta-glucuronidase (1HMDGLUC_GLCAASE)
   1-OH-midazolam-glucuronide + H2O -> 1-OH-midazolam + D-glucuronate  (cytosol)
   Genes: 1116069.3.2104_56.peg

3. 2-hydroxy-atorvastatin-acyl-glucuronide beta-glucuronidase (2HATVACIDGLUC_GLCAASE)
   2-hydroxy-atorvastatin-acyl-glucuronide + H2O -> 2-hydroxy-atorvastatin-acid / ortho-hydroxy-atorvastatin acid + D-glucuronate + H+  (cytosol)
   Genes: 1116069.3.2104_56.peg

4. 2-hydroxy-atorvastatin-lactone-glucuronide beta-glucuronidase (2HATVLACGLUC_GLCAASE)
   2-hydroxy-atorvastatin-lactone-glucuronide + H2O -> 2-hydroxy-atorvastatin-lactone / ortho-hydroxy-atorvastatin lactone + D-glucuronate  (cytosol)
   Genes: 1116069.3.2104_56.peg

5. 2-hydroxy-S-ibuprofen beta-glucuronidase (2HIBUP_S_GLCAASE)
   2-hydroxy S-ibuprofen-glucuronide + H2O -> 2-hydroxy-S-ibuprofen + D-glucuronate + H+  (cytosol)
   Genes: 1116069.3.2104_56.peg

6. 2-Hydroxy Carbamazepine Glucuronide beta-glucuronidase (2OH_CBZ_GLC_GLCAASE)
   2-Hydroxy Carbamazepine Glucuronide + H2O -> 2-Hydroxycarbamazepine + D-glucuronate  (cytosol)
   Genes: 1116069.3.2104_56.peg

7. 2-Hydroxymetronidazole Glucuronide beta-glucuronidase (2OH_MTZ_GLC_GLCAASE)
   2-Hydroxymetronidazole Glucuronide + H2O -> 2-Hydroxymetronidazole + D-glucuronate  (cytosol)
   Genes: 1116069.3.2104_56.peg

8. 3-hydroxy S-ibuprofen beta-glucuronidase (3HIBUP_S_GLCAASE)
   3-hydroxy S-ibuprofen-glucuronide + H2O -> 3-hydroxy S-ibuprofen + D-glucuronate + H+  (cytosol)
   Genes: 1116069.3.2104_56.peg

9. 3-Hydroxy Carbamazepine Glucuronide beta-glucuronidase (3OH_CBZ_GLC_GLCAASE)
   3-Hydroxy Carbamazepine Glucuronide + H2O -> 3-Hydroxycarbamazepine + D-glucuronate  (cytosol)
   Genes: 1116069.3.2104_56.peg

10. 3-Hydroxydesloratadine Glucuronide beta-glucuronidase (3OH_DLOR_GLC_GLCAASE)
   3-Hydroxydesloratadine Glucuronide + H2O -> 3-Hydroxydesloratadine + D-glucuronate  (cytosol)
   Genes: 1116069.3.2104_56.peg

11. 3-Hydroxy N-Desethylamiodarone Glucuronide (3-Hydroxy_MDEA_Glc) (M15) beta-glucuronidase (3OH_MDEA_GLC_GLCAASE)
   3-Hydroxy N-Desethylamiodarone Glucuronide (3-Hydroxy_MDEA_Glc) (M15) + H2O -> 3-Hydroxy N-Desethylamiodarone (3-Hydroxy_MDEA) (M8) + D-glucuronate  (cytosol)
   Genes: 1116069.3.2104_56.peg

12. 3-Hydroxymorphinan O-Glucuronide beta-glucuronidase (3OH_MXN_GLC_GLCAASE)
   3-Hydroxymorphinan O-Glucuronide + H2O -> 3-Hydroxymorphinan + D-glucuronate  (cytosol)
   Genes: 1116069.3.2104_56.peg

13. 4-Dehydroxytempol 1-O-Glucuronide beta-glucuronidase (4DH_TPNO_1GLC_GLCAASE)
   4-Dehydroxytempol 1-O-Glucuronide + H2O -> 4-Dehydroxytempol + D-glucuronate + H+  (cytosol)
   Genes: 1116069.3.2104_56.peg

14. 4-OH-midazolam-glucuronide beta-glucuronidase (4HMDGLUC_GLCAASE)
   4-OH-midazolam-glucuronide + H2O -> 4-OH-midazolam + D-glucuronate  (cytosol)
   Genes: 1116069.3.2104_56.peg

15. 4-Hydroxydiclofenac Glucuronide beta-glucuronidase (4OH_DCF_GLC_GLCAASE)
   4-Hydroxydiclofenac Glucuronide + H2O -> 4-Hydroxydiclofenac + D-glucuronate + H+  (cytosol)
   Genes: 1116069.3.2104_56.peg

16. 4-Hydroxybenzyl Ketoprofen Glucuronide beta-glucuronidase (4OH_KP_GLC_GLCAASE)
   4-Hydroxybenzyl Ketoprofen Glucuronide + H2O -> 4-Hydroxybenzyl Ketoprofen + D-glucuronate + H+  (cytosol)
   Genes: 1116069.3.2104_56.peg

17. 4-Hydroxy Levamisole Glucuronide beta-glucuronidase (4OH_LEVOLE_GLC_GLCAASE)
   4-Hydroxy Levamisole Glucuronide + H2O -> 4-Hydroxy Levamisole (M1) + D-glucuronate  (cytosol)
   Genes: 1116069.3.2104_56.peg

18. 4-Hydroxymethamphetamine Glucuronide beta-glucuronidase (4OH_METH_GLC_GLCAASE)
   4-Hydroxymethamphetamine Glucuronide + H2O -> 4-Hydroxymethamphetamine + D-glucuronate + H+  (cytosol)
   Genes: 1116069.3.2104_56.peg

19. 4-Hydroxypropranolol Glucuronide beta-glucuronidase (4OH_PROPL_GLC_GLCAASE)
   4-Hydroxypropranolol Glucuronide + H2O -> 4-Hydroxypropanolol + D-glucuronate  (cytosol)
   Genes: 1116069.3.2104_56.peg

20. 4-Hydroxy Triazolam Glucuronide beta-glucuronidase (4OH_TRZ_GLC_GLCAASE)
   4-Hydroxy Triazolam Glucuronide + H2O -> 4-Hydroxytriazolam + D-glucuronate  (cytosol)
   Genes: 1116069.3.2104_56.peg

21. 4-Hydroxyvoriconazole Glucuronide beta-glucuronidase (4OH_VCZ_GLC_GLCAASE)
   4-Hydroxyvoriconazole Glucuronide + H2O -> 4-Hydroxyvoriconazole + D-glucuronate + H+  (cytosol)
   Genes: 1116069.3.2104_56.peg

22. 5-hydroxy-fluvastatin-glucuronide beta-glucuronidase (5OHFVSGLU_GLCAASE)
   5-hydroxy-fluvastatin-glucuronide + H2O -> 5-hydroxy-fluvastatin + D-glucuronate  (cytosol)
   Genes: 1116069.3.2104_56.peg

23. 5-Hydroxy-Sulfapyridine-O-Glucuronide beta-glucuronidase (5OH_SULFP_GLC_GLCAASE)
   5-Hydroxy-Sulfapyridine-O-Glucuronide + H2O -> 5-Hydroxy-Sulfapyridine + D-glucuronate + H+  (cytosol)
   Genes: 1116069.3.2104_56.peg

24. 6-beta-OH-gliclazide-glucuronide beta-glucuronidase (6BHGLZGLC_GLCAASE)
   6-beta-OH-gliclazide-glucuronide + H2O -> 6-beta-OH-gliclazide + D-glucuronate  (cytosol)
   Genes: 1116069.3.2104_56.peg

25. 6-hydroxy-fluvastatin-glucuronide beta-glucuronidase (6OHFVSGLU_GLCAASE)
   6-hydroxy-fluvastatin-glucuronide + H2O -> 6-hydroxy-fluvastatin + D-glucuronate  (cytosol)
   Genes: 1116069.3.2104_56.peg

26. 7-beta-OH-gliclazide beta-glucuronidase (7BHGLZ_GLCAASE)
   7-beta-OH-gliclazide-glucuronide + H2O -> 7-beta-OH-gliclazide + D-glucuronate  (cytosol)
   Genes: 1116069.3.2104_56.peg

27. 7-hydroxy-Efavirenz Glucuronide beta-glucuronidase (7OH_EFV_GLC_GLCAASE)
   7-hydroxy-Efavirenz Glucuronide + H2O -> 7-hydroxy-Efavirenz + D-glucuronate + H+  (cytosol)
   Genes: 1116069.3.2104_56.peg

28. 8 14-Dihydroxyefavirenz Glucuronide beta-glucuronidase (814DIOH_EFV_GLC_GLCAASE)
   8,14-Dihydroxyefavirenz Glucuronide + H2O -> 8,14-Dihydroxyefavirenz + D-glucuronate + H+  (cytosol)
   Genes: 1116069.3.2104_56.peg

29. 8-hydroxy-Efavirenz Glucuronide beta-glucuronidase (8OH_EFV_GLC_GLCAASE)
   8-hydroxy-Efavirenz Glucuronide + H2O -> 8-hydroxy-Efavirenz + D-glucuronate + H+  (cytosol)
   Genes: 1116069.3.2104_56.peg

30. 5-aminosalicylic acid acetylation (AC5ASAc)
   5-Aminosalicylic Acid (Mesalamine) + Acetyl-CoA -> N-Acetyl-5-Aminosalicylic Acid + CoA  (cytosol)
   Genes: 1116069.3.1955_48.peg

31. Acetaminophen glucuronide beta-glucuronidase (ACMPGLU_GLCAASE)
   Acetaminophen glucuronide + H2O -> acetaminophen/ paracetamol + D-glucuronate  (cytosol)
   Genes: 1116069.3.2104_56.peg

32. Acetaminophen Glucuronide beta-glucuronidase (ACMP_GLC_GLCAASE)
   Acetaminophen Glucuronide + H2O -> acetaminophen/ paracetamol + D-glucuronate  (cytosol)
   Genes: 1116069.3.2104_56.peg

33. Acetyl 4-Aminobenzoylglycine Glucuronide beta-glucuronidase (AC_AMN_B_GLY_GLC_GLCAASE)
   Acetyl 4-Aminobenzoylglycine Glucuronide + H2O -> Acetyl 4-Aminobenzoylglycine + D-glucuronate  (cytosol)
   Genes: 1116069.3.2104_56.peg

34. Glycerone Phosphate Phosphohydrolase (Fostamatinib), periplasmatic (ALKP_R788epp)
   O2 [periplasm] + R788 (Fostamatinib) [periplasm] -> CO2 [periplasm] + H+ [cytosol] + phosphate [cytosol] + R406 [periplasm]

35. 4-Hydroxyalprazolam Glucuronide beta-glucuronidase (ALPZ_4OH_GLC_GLCAASE)
   4-Hydroxyalprazolam Glucuronide + H2O -> 4-Hydroxyalprazolam + D-glucuronate  (cytosol)
   Genes: 1116069.3.2104_56.peg

36. Alpha-Hydroxyalprazolam Glucuronide beta-glucuronidase (ALPZ_AOH_GLC_GLCAASE)
   Alpha-Hydroxyalprazolam Glucuronide + H2O -> Alpha-Hydroxyalprazolam + D-glucuronate  (cytosol)
   Genes: 1116069.3.2104_56.peg

37. Desmethylalfentanil Glucuronide (AM14 Glucuronide) beta-glucuronidase (AM14_GLC_GLCAASE)
   Desmethylalfentanil Glucuronide (AM14 Glucuronide) + H2O -> Desmethylalfentanil (AM14) + D-glucuronate + H+  (cytosol)
   Genes: 1116069.3.2104_56.peg

38. AM1c-glucuronide (cyclosporine) beta-glucuronidase (AM1CGLC_GLCAASE)
   AM1c-glucuronide (cyclosporine) + H2O -> AM1c (cyclosporine) + D-glucuronate  (cytosol)
   Genes: 1116069.3.2104_56.peg

39. N-(4-Hydroxyphenyl)Propanamide Glucuronide (AM5 Glucuronide) beta-glucuronidase (AM5_GLC_GLCAASE)
   N-(4-Hydroxyphenyl)Propanamide Glucuronide (AM5 Glucuronide) + H2O -> N-(4-Hydroxyphenyl)Propanamide (AM5) + D-glucuronate + H+  (cytosol)
   Genes: 1116069.3.2104_56.peg

40. Desmethylnoralfentanil Glucuronide (AM6 Glucuronide) beta-glucuronidase (AM6_GLC_GLCAASE)
   Desmethylnoralfentanil Glucuronide (AM6 Glucuronide) + H2O -> Desmethylnoralfentanil (AM6) + D-glucuronate + H+  (cytosol)
   Genes: 1116069.3.2104_56.peg

41. Carboxylamiodarone Glucuronide (M19) beta-glucuronidase (AMIO_C_GLC_GLCAASE)
   Carboxylamiodarone Glucuronide (M19) + H2O -> Carboxylamiodarone (M12) + D-glucuronate + H+  (cytosol)
   Genes: 1116069.3.2104_56.peg

42. Amiodarone Glucuronide (M16) beta-glucuronidase (AMIO_GLC_GLCAASE)
   Amiodarone Glucuronide (M16) + H2O -> Amiodarone + D-glucuronate + H+  (cytosol)
   Genes: 1116069.3.2104_56.peg

43. Amantadine M6 Glucuronide beta-glucuronidase (AMNTD_M6_GLC_GLCAASE)
   Amantadine M6 Glucuronide + H2O -> Oxidation Product Of M3 M6 + D-glucuronate  (cytosol)
   Genes: 1116069.3.2104_56.peg

44. 4-Aminobenzoylglycine Glucuronide beta-glucuronidase (AMN_B_GLY_GLC_GLCAASE)
   4-Aminobenzoylglycine Glucuronide + H2O -> 4-Aminobenzoylglycine + D-glucuronate  (cytosol)
   Genes: 1116069.3.2104_56.peg

45. atorvastatin-acyl-glucuronide / G2 beta-glucuronidase (ATVACYLGLUC_GLCAASE)
   atorvastatin-acyl-glucuronide / G2 -> atorvastatin-lactone + D-glucuronate  (cytosol)
   Genes: 1116069.3.2104_56.peg

46. atorvastatin-ether-glucuronide -G1 beta-glucuronidase (ATVETHGLUC_GLCAASE)
   atorvastatin-ether-glucuronide -G1 + 2 H2O -> atorvastatin-acid + 2 D-glucuronate  (cytosol)
   Genes: 1116069.3.2104_56.peg

47. atorvastatin-lactone-ether-glucuronide / G3 beta-glucuronidase (ATVLACGLUC_GLCAASE)
   atorvastatin-lactone-ether-glucuronide / G3 + H2O -> atorvastatin-lactone + D-glucuronate  (cytosol)
   Genes: 1116069.3.2104_56.peg

48. Bis-(P-Hydroxy-Phenyl)-Pyridyl-2-Methane Glucuronide beta-glucuronidase (BHPM_GLC_GLCAASE)
   Bis-(P-Hydroxy-Phenyl)-Pyridyl-2-Methane Glucuronide + H2O -> (Bis-(P-Hydroxyphenyl)-Pyridyl-2-Methane + D-glucuronate + H+  (cytosol)
   Genes: 1116069.3.2104_56.peg

49. BILR M10 beta-glucuronidase (BILR_M10_GLCAASE)
   BILR M10 + H2O -> BILR 355 + D-glucuronate + H+  (cytosol)
   Genes: 1116069.3.2104_56.peg

50. BILR M12 beta-glucuronidase (BILR_M12_GLCAASE)
   BILR M12 + H2O -> BILR M7 + D-glucuronate + H+  (cytosol)
   Genes: 1116069.3.2104_56.peg

51. BILR M15 beta-glucuronidase (BILR_M15_GLCAASE)
   BILR M15 + H2O -> BILR M14 + D-glucuronate + H+  (cytosol)
   Genes: 1116069.3.2104_56.peg

52. BILR M16 beta-glucuronidase (BILR_M16_GLCAASE)
   BILR M16 + H2O -> BILR 355 + D-glucuronate + H+  (cytosol)
   Genes: 1116069.3.2104_56.peg

53. Bosentan Glucuronide beta-glucuronidase (BSN_GLC_GLCAASE)
   Bosentan Glucuronide + H2O -> Bosentan + D-glucuronate + H+  (cytosol)
   Genes: 1116069.3.2104_56.peg

54. Benzoic Acid Glucuronide beta-glucuronidase (BZ_GLC_GLCAASE)
   Benzoic Acid Glucuronide + H2O -> benzoate + D-glucuronate + H+  (cytosol)
   Genes: 1116069.3.2104_56.peg

55. Chloramphenicol Microbiota nitroreduction, periplasmatic (CAP_NRepp)
   Chloramphenicol [periplasm] + H+ [cytosol] + NADPH [cytosol] <-> H2O [cytosol] + NADP+ [cytosol] + Nitrosochloramphenicol [periplasm]

56. S-carboxy ibuprofen beta-glucuronidase (CARIBUP_S_GLCAASE)
   S-carboxy ibuprofen glucuronide + H2O -> S-carboxy ibuprofen + D-glucuronate + H+  (cytosol)
   Genes: 1116069.3.2104_56.peg

57. Carbamazepine Glucuronide beta-glucuronidase (CBZ_GLC_GLCAASE)
   Carbamazepine Glucuronide + H2O -> Carbamazepine + D-glucuronate  (cytosol)
   Genes: 1116069.3.2104_56.peg

58. Cytochrome Cbb3 oxidase (Ubiquinol), periplasmatic (CCOuqpp)
   4 H+ [cytosol] + 0.5 O2 [cytosol] + Ubiquinol-8 [cytosol] -> H2O [cytosol] + 4 H+ [periplasm] + Ubiquinone-8 [cytosol]

59. CD6168 Glucuronide beta-glucuronidase (CD6168_GLC_GLCAASE)
   CD6168 Glucuronide + H2O -> CD6168 + D-glucuronate + 2 H+  (cytosol)
   Genes: 1116069.3.2104_56.peg

60. Chloramphenicol 3-Glucuronide beta-glucuronidase (CHLPHNCL_GLC_GLCAASE)
   Chloramphenicol 3-Glucuronide + H2O -> Chloramphenicol + D-glucuronate  (cytosol)
   Genes: 1116069.3.2104_56.peg

61. Carboxycelecoxib Glucuronide beta-glucuronidase (CLCXB_C_GLC_GLCAASE)
   Carboxycelecoxib Glucuronide + H2O -> Carboxycelecoxib + D-glucuronate + H+  (cytosol)
   Genes: 1116069.3.2104_56.peg

62. Celecoxib Glucuronide beta-glucuronidase (CLCXB_GLC_GLCAASE)
   Celecoxib Glucuronide + H2O -> Celecoxib + D-glucuronate  (cytosol)
   Genes: 1116069.3.2104_56.peg

63. Clopidogrel Acyl-Beta-D-Glucuronide beta-glucuronidase (CLOBI_GLC_GLCAASE)
   Clopidogrel Acyl-Beta-D-Glucuronide + H2O -> Clopidogrel Carboxylic Acid + D-glucuronate  (cytosol)
   Genes: 1116069.3.2104_56.peg

64. cerivastatin-M1-glucuronide beta-glucuronidase (CVM1GLUC_GLCAASE)
   cerivastatin-M1-glucuronide + H2O -> cerivastatin-M1 + D-glucuronate  (cytosol)
   Genes: 1116069.3.2104_56.peg

65. cerivastatin-M23-glucuronide beta-glucuronidase (CVM23GLUC_GLCAASE)
   cerivastatin-M23-glucuronide + H2O -> cerivastatin-M23 + D-glucuronate  (cytosol)
   Genes: 1116069.3.2104_56.peg

66. Clonazepam Microbiota nitroreduction, periplasmatic (CZP_NRepp)
   Clonazepam [periplasm] + 3 H+ [cytosol] + 3 NADPH [cytosol] <-> 7-Aminoclonazepam [periplasm] + 2 H2O [cytosol] + 3 NADP+ [cytosol]

67. Deaminated Amiodarone Glucuronide (M14) beta-glucuronidase (DAA_GLC_GLCAASE)
   Deaminated Amiodarone Glucuronide (M14) + H2O -> Deaminated Amiodarone (M5) + D-glucuronate  (cytosol)
   Genes: 1116069.3.2104_56.peg

68. Diclofenac Acyl Glucuronide beta-glucuronidase (DCF_GLC_GLCAASE)
   Diclofenac Acyl Glucuronide + H2O -> Diclofenac + D-glucuronate + H+  (cytosol)
   Genes: 1116069.3.2104_56.peg

69. Di-N-Desethylamiodarone Glucuronide Conjugate (DDEA_Glc) beta-glucuronidase (DDEA_GLC_GLCAASE)
   Di-N-Desethylamiodarone Glucuronide Conjugate (DDEA_Glc) + H2O -> Di-N-Desethylamiodarone (DDEA) + D-glucuronate  (cytosol)
   Genes: 1116069.3.2104_56.peg

70. Desmethylastemozole Glucuronide beta-glucuronidase (DES_ASTZL_GLC_GLCAASE)
   Desmethylastemozole Glucuronide + H2O -> Desmethylastemizole + D-glucuronate  (cytosol)
   Genes: 1116069.3.2104_56.peg

71. Digoxin 16-Glucuronide beta-glucuronidase (DIGOXIN_GLC_GLCAASE)
   Digoxin 16-Glucuronide + H2O -> Digoxin + D-glucuronate + H+  (cytosol)
   Genes: 1116069.3.2104_56.peg

72. Deleobuvir Glucuronide beta-glucuronidase (DLB_GLC_GLCAASE)
   Deleobuvir Glucuronide + H2O -> Deleobuvir + D-glucuronate + 2 H+  (cytosol)
   Genes: 1116069.3.2104_56.peg

73. Donepezil Metabolite M11 beta-glucuronidase (DNPZ_M11_GLCAASE)
   Donepezil Metabolite M11 + H2O -> 6-O-Desmethyldonepezil + D-glucuronate  (cytosol)
   Genes: 1116069.3.2104_56.peg

74. Donepezil Metabolite M12 beta-glucuronidase (DNPZ_M12_GLCAASE)
   Donepezil Metabolite M12 + H2O -> 5-O-Desmethyl Donepezil + D-glucuronate  (cytosol)
   Genes: 1116069.3.2104_56.peg

75. Donepezil Metabolite M13 beta-glucuronidase (DNPZ_M13_GLCAASE)
   Donepezil Metabolite M13 + H2O -> Donepezil Metabolite M9 + D-glucuronate  (cytosol)
   Genes: 1116069.3.2104_56.peg

76. Donepezil Metabolite M14 beta-glucuronidase (DNPZ_M14_GLCAASE)
   Donepezil Metabolite M14 + H2O -> Donepezil Metabolite M9 + D-glucuronate  (cytosol)
   Genes: 1116069.3.2104_56.peg

77. Etravarine Dihydroxylated Glucuronide beta-glucuronidase (DOH_ETR_GLC_GLCAASE)
   Etravarine Dihydroxylated Glucuronide + H2O -> Etravarine Dihydroxylated (M4, M5, M6) + D-glucuronate + H+  (cytosol)
   Genes: 1116069.3.2104_56.peg

78. Dihydroxyvoriconazole Glucuronide beta-glucuronidase (DOH_VCZ_GLC_GLCAASE)
   Dihydroxyvoriconazole Glucuronide + H2O -> Dihydroxyvoriconazole + D-glucuronate + H+  (cytosol)
   Genes: 1116069.3.2104_56.peg

79. Dextrorphan O-Glucuronide beta-glucuronidase (DXO_GLC_GLCAASE)
   Dextrorphan O-Glucuronide + H2O -> Dextrorphan + D-glucuronate + H+  (cytosol)
   Genes: 1116069.3.2104_56.peg

80. Efavirenz Glucuronide beta-glucuronidase (EFV_GLC_GLCAASE)
   Efavirenz Glucuronide + H2O -> Efavirenz + D-glucuronate + H+  (cytosol)
   Genes: 1116069.3.2104_56.peg

81. Eltrombopag Glucuronide (M2) beta-glucuronidase (ELTR_GLC_GLCAASE)
   Eltrombopag Glucuronide (M2) + H2O -> Eltrombopag + D-glucuronate + H+  (cytosol)
   Genes: 1116069.3.2104_56.peg

82. Eltrombopag M4 (Glucuronide Conjugate) beta-glucuronidase (ELTR_M4_GLCAASE)
   Eltrombopag M4 (Glucuronide Conjugate) + H2O -> D-glucuronate + H+ + Sb_Y (Intermediate Of M4)  (cytosol)
   Genes: 1116069.3.2104_56.peg

83. Estradiol-17-glucuronide beta-glucuronidase (ESTRADIOLGLC_GLCAASE)
   17beta-estradiol 3-glucosiduronic acid + H2O -> Estradiol c + D-glucuronate + H+  (cytosol)
   Genes: 1116069.3.2104_56.peg

84. Estriol-16-glucuronide beta-glucuronidase (ESTRIOLGLC_GLCAASE)
   16-Glucuronide-estriol + H2O -> Estriol c + D-glucuronate + H+  (cytosol)
   Genes: 1116069.3.2104_56.peg

85. Estrone-3-glucuronide beta-glucuronidase (ESTRONEGLC_GLCAASE)
   estrone 3-glucosiduronic acid + H2O -> Estrone cytosol + D-glucuronate + H+  (cytosol)
   Genes: 1116069.3.2104_56.peg

86. Ezetimibe Glucuronide beta-glucuronidase (EZTMB_GLC_GLCAASE)
   Ezetimibe Glucuronide + H2O -> Ezetimibe + D-glucuronate  (cytosol)
   Genes: 1116069.3.2104_56.peg

87. Cytosine Deaminase (5-Fluorocytosine) (FCSND)
   5-Fluorocytosine + H2O + H+ -> 5-Fluorouracil + Ammonium  (cytosol)
   Genes: 1116069.3.727.peg

88. Cytosine Deaminase (5-Fluorocytosine), periplasmatic (FCSNDepp)
   5-Fluorocytosine + H2O + H+ -> 5-Fluorouracil + Ammonium  (periplasm)

89. fluvstatin-glucuronide beta-glucuronidase (FVSGLUC_GLCAASE)
   fluvstatin-glucuronide + H2O -> fluvastatin + D-glucuronate  (cytosol)
   Genes: 1116069.3.2104_56.peg

90. des-isopropyl-dihydro-fluvastatin-tetranor-glucuronide beta-glucuronidase (FVSTETGLU_GLCAASE)
   des-isopropyl-dihydro-fluvastatin-tetranor-glucuronide + H2O -> des-isopropyl-dihydro-fluvastatin-tetranor + D-glucuronate  (cytosol)
   Genes: 1116069.3.2104_56.peg

91. Galantamine Glucuronide beta-glucuronidase (GLTMN_GLC_GLCAASE)
   Galantamine Glucuronide + H2O -> D-glucuronate + Galantamine  (cytosol)
   Genes: 1116069.3.2104_56.peg

92. Gemfibrozil 1-O-Beta-Glucuronide beta-glucuronidase (GMFL_GLC_GLCAASE)
   Gemfibrozil 1-O-Beta-Glucuronide + H2O -> D-glucuronate + Gemfibrozil + H+  (cytosol)
   Genes: 1116069.3.2104_56.peg

93. M3 Glucuronide beta-glucuronidase (GMFL_MIII_GLC_GLCAASE)
   M3 Glucuronide + H2O -> D-glucuronate + Gemfibrozil M3 (Benzoic Acid Metabolite) + H+  (cytosol)
   Genes: 1116069.3.2104_56.peg

94. M2 Glucuronide beta-glucuronidase (GMFL_MII_GLC_GLCAASE)
   M2 Glucuronide + H2O -> D-glucuronate + Gemfibrozil M2 (Benzyl Alcohol Metabolite) + H+  (cytosol)
   Genes: 1116069.3.2104_56.peg

95. M1 Glucuronide beta-glucuronidase (GMFL_MI_GLC_GLCAASE)
   M1 Glucuronide + H2O -> D-glucuronate + Gemfibrozil M1 (4-Ring Hydroxylated Metabolite) + H+  (cytosol)
   Genes: 1116069.3.2104_56.peg

96. glucuronide-thiomethyl-acetaminophen conjugate beta-glucuronidase (GTACMP_GLCAASE)
   glucuronide-thiomethyl-acetaminophen conjugate + H2O -> D-glucuronate + thiomethyl-conjugate-acetaminophen  (cytosol)
   Genes: 1116069.3.2104_56.peg

97. H+/K+ Gastric/Non-Gastric P-ATPase And ABC ATPase, periplasmatic (HKtpp), EC 3.6.3.10, 3.6.3.12
   ATP [cytosol] + H2O [cytosol] + potassium [periplasm] -> ADP [cytosol] + H+ [periplasm] + potassium [cytosol] + phosphate [cytosol]

98. Hesperetin 3 7-Diglucuronide beta-glucuronidase (HST_37_DIGLC_GLCAASE)
   H2O + Hesperetin 3,7-Diglucuronide -> D-glucuronate + Hesperetin 7-O-Glucuronide (Aglycone Of Hesperidin)  (cytosol)
   Genes: 1116069.3.2104_56.peg

99. Hesperetin 7-O-Glucuronide (Aglycone Of Hesperidin) beta-glucuronidase (HST_7_GLC_GLCAASE)
   H2O + Hesperetin 7-O-Glucuronide (Aglycone Of Hesperidin) -> D-glucuronate + Hesperetin  (cytosol)
   Genes: 1116069.3.2104_56.peg

100. Hesperetin 3 7-Diglucuronide beta-glucuronidase (HST_37_DIGLC_GLCAASE2)
   H2O + Hesperetin 3,7-Diglucuronide -> D-glucuronate + Hesperetin 3-O-Glucuronide (Aglycone Of Hesperidin)  (cytosol)
   Genes: 1116069.3.2104_56.peg

101. Hesperetin 3-O-Glucuronide (Aglycone Of Hesperidin) beta-glucuronidase (HST_3_GLC_GLCAASE)
   H2O + Hesperetin 3-O-Glucuronide (Aglycone Of Hesperidin) -> D-glucuronate + Hesperetin  (cytosol)
   Genes: 1116069.3.2104_56.peg

102. Hesperetin 3-O-Glucuronide 7-Sulfate beta-glucuronidase (HST_3GLC_7S_GLCAASE)
   H2O + Hesperetin 3-O-Glucuronide 7-Sulfate -> D-glucuronate + H+ + Hesperetin 7-O-Sulfate  (cytosol)
   Genes: 1116069.3.2104_56.peg

103. Hesperetin 7-O-Glucuronide 3-Sulfate beta-glucuronidase (HST_7GLC_3S_GLCAASE)
   H2O + Hesperetin 7-O-Glucuronide 3-Sulfate -> D-glucuronate + H+ + Hesperetin 3-O-Sulfate  (cytosol)
   Genes: 1116069.3.2104_56.peg

104. ibuprofen acyl glucuronide beta-glucuronidase (IBUPGLUC_GLCAASE)
   H2O + ibuprofen acyl glucuronide -> D-glucuronate + H+ + ibuprofen-S  (cytosol)
   Genes: 1116069.3.2104_56.peg

105. Indomethacin Glucuronide beta-glucuronidase (IMN_GLC_GLCAASE)
   H2O + Indomethacin Glucuronide -> D-glucuronate + H+ + Indomethacin  (cytosol)
   Genes: 1116069.3.2104_56.peg

106. Indanyl Glucuronide M1 beta-glucuronidase (INV_M1_GLCAASE)
   H2O + Indanyl Glucuronide M1 -> D-glucuronate + H+ + Indinavir  (cytosol)
   Genes: 1116069.3.2104_56.peg

107. 5-aminosalicylic acid acetylation (ISNZDAc)
   Acetyl-CoA + Isoniazid <-> N-Acetylisoniazid + CoA  (cytosol)
   Genes: 1116069.3.1955_48.peg

108. Isosorbide 5-Mononitrate 2-Beta-D-Glucuronide beta-glucuronidase (ISOSORBIDE_5MN_GLC_GLCAASE)
   H2O + Isosorbide 5-Mononitrate 2-Beta-D-Glucuronide -> D-glucuronate + Isosorbide 5-Mononitrate  (cytosol)
   Genes: 1116069.3.2104_56.peg

109. Ketoprofen Glucuronide beta-glucuronidase (KPROFEN_GLC_GLCAASE)
   H2O + Ketoprofen Glucuronide -> D-glucuronate + H+ + Ketoprofen (2-(3-Benzoylphenyl)Propionic Acid)  (cytosol)
   Genes: 1116069.3.2104_56.peg

110. Losartan-N1-glucuronide beta-glucuronidase (LSTN1GLUC_GLCAASE)
   H2O + Losartan-N1-glucuronide -> D-glucuronate + H+ + Losartan  (cytosol)
   Genes: 1116069.3.2104_56.peg

111. Losartan-M4 (glucuronide derivative) beta-glucuronidase (LSTNM4_GLCAASE)
   H2O + Losartan-M4 (glucuronide derivative) -> D-glucuronate + H+ + Losartan-E3174/ losartan-M6  (cytosol)
   Genes: 1116069.3.2104_56.peg

112. Losartan-N2-glucuronide / Losartan-M7 beta-glucuronidase (LSTNM7_GLCAASE)
   H2O + Losartan-N2-glucuronide / Losartan-M7 -> D-glucuronate + H+ + Losartan  (cytosol)
   Genes: 1116069.3.2104_56.peg

113. Midazolam-glucuronide beta-glucuronidase (MDZGLC_GLCAASE)
   H2O + Midazolam-Glucuronide -> D-glucuronate + H+ + Midazolam  (cytosol)
   Genes: 1116069.3.2104_56.peg

114. Midazolam Glucuronide beta-glucuronidase (MDZ_GLC_GLCAASE)
   H2O + Midazolam Glucuronide -> D-glucuronate + Midazolam  (cytosol)
   Genes: 1116069.3.2104_56.peg

115. Misonidazole Glucuronide beta-glucuronidase (MISO_GLC_GLCAASE)
   H2O + Misonidazole Glucuronide -> D-glucuronate + Misonidazole  (cytosol)
   Genes: 1116069.3.2104_56.peg

116. Morphine 3-Glucuronide beta-glucuronidase (MRPHN_3GLC_GLCAASE)
   H2O + Morphine 3-Glucuronide -> D-glucuronate + H+ + Morphine  (cytosol)
   Genes: 1116069.3.2104_56.peg

117. Morphine 6-Glucuronide beta-glucuronidase (MRPHN_6GLC_GLCAASE)
   H2O + Morphine 6-Glucuronide -> D-glucuronate + H+ + Morphine  (cytosol)
   Genes: 1116069.3.2104_56.peg

118. Metronidazole Beta-D-Glucuronide beta-glucuronidase (MTZ_GLC_GLCAASE)
   H2O + Metronidazole Beta-D-Glucuronide -> D-glucuronate + Metronidazole  (cytosol)
   Genes: 1116069.3.2104_56.peg

119. Nisoldipine (M5) Glucuronide beta-glucuronidase (NSLDP_M5_GLC_GLCAASE)
   H2O + Nisoldipine (M5) Glucuronide -> D-glucuronate + H+ + Nisoldipine (M5)  (cytosol)
   Genes: 1116069.3.2104_56.peg

120. Norverapamil Glucuronide beta-glucuronidase (NVERP_GLC_GLCAASE)
   H2O + H+ + Norverapamil Glucuronide -> D-glucuronate + Norverapamil  (cytosol)
   Genes: 1116069.3.2104_56.peg

121. beta-glucuronidase reaction product export Norverapamil, periplasmatic (NVERPtepp)
   Norverapamil [cytosol] -> Norverapamil [periplasm]

122. Nitrazepam Microbiota nitroreduction, periplasmatic (NZP_NRepp)
   3 H+ [periplasm] + 3 NADPH [cytosol] + Nitrazepam, Benzalin, Neozepam [periplasm] <-> 7-Amino Nitrozepam [periplasm] + 2 H2O [periplasm] + 3 NADP+ [cytosol]

123. N-Hydroxylated Phenacetin Glucuronide beta-glucuronidase (N_OH_PHTN_GLC_GLCAASE)
   N-Hydroxylated Phenacetin Glucuronide + H2O -> N-Hydroxylated Phenacetin + D-glucuronate  (cytosol)
   Genes: 1116069.3.2104_56.peg

124. O-Desmethylepigalantamine Glucuronide beta-glucuronidase (ODSM_EGLTMN_GLC_GLCAASE)
   H2O + O-Desmethylepigalantamine Glucuronide -> D-glucuronate + O-Desmethylepigalantamine  (cytosol)
   Genes: 1116069.3.2104_56.peg

125. O-Desmethylgalantamine Glucuronide beta-glucuronidase (ODSM_GLTMN_GLC_GLCAASE)
   H2O + O-Desmethylgalantamine Glucuronide -> D-glucuronate + O-Desmethylgalantamine  (cytosol)
   Genes: 1116069.3.2104_56.peg

126. Etravarine Monohydroxylated Glucuronide (M7) beta-glucuronidase (OH_ETR_GLC_GLCAASE)
   H2O + Etravarine Monohydroxylated Glucuronide (M7) -> D-glucuronate + H+ + Etravarine Monohydroxylated (M1, M2, M3)  (cytosol)
   Genes: 1116069.3.2104_56.peg

127. Phenobarbital O-Glucuronide beta-glucuronidase (OH_PBL_GLC_GLCAASE)
   H2O + Phenobarbital O-Glucuronide -> D-glucuronate + P-Hydroxyphenobarbital  (cytosol)
   Genes: 1116069.3.2104_56.peg

128. 3-(3-Hydroxyphenyl)Propionate Glucuronide beta-glucuronidase (PHPPA_GLC_GLCAASE)
   H2O + 3-(3-Hydroxyphenyl)Propionate Glucuronide -> D-glucuronate + p-hydroxyphenylpropionic acid  (cytosol)
   Genes: 1116069.3.2104_56.peg

129. Phenacetin Glucuronide beta-glucuronidase (PHTN_GLC_GLCAASE)
   H2O + Phenacetin Glucuronide -> N-Hydroxylated Phenacetin + D-glucuronate  (cytosol)
   Genes: 1116069.3.2104_56.peg

130. Probenecid Acyl Beta-D-Glucuronide beta-glucuronidase (PROB_GLC_GLCAASE)
   H2O + Probenecid Acyl Beta-D-Glucuronide -> D-glucuronate + H+ + Probenecid  (cytosol)
   Genes: 1116069.3.2104_56.peg

131. Prontosil Glucuronide beta-glucuronidase (PRONT_GLC_GLCAASE)
   H2O + Prontosil Glucuronide -> D-glucuronate + Prontosil  (cytosol)
   Genes: 1116069.3.2104_56.peg

132. Propranolol Glucuronide beta-glucuronidase (PROPL_GLC_GLCAASE)
   H2O + Propranolol Glucuronide -> D-glucuronate + Propranolol  (cytosol)
   Genes: 1116069.3.2104_56.peg

133. Paroxetine Mii Glucuronide beta-glucuronidase (PRX_MII_GLC_GLCAASE)
   H2O + Paroxetine Mii Glucuronide -> D-glucuronate + H+ + Paroxetine Mii  (cytosol)
   Genes: 1116069.3.2104_56.peg

134. Paroxetine Mi Glucuronide beta-glucuronidase (PRX_MI_GLC_GLCAASE)
   H2O + Paroxetine Mi Glucuronide -> D-glucuronate + H+ + Paroxetine Mi  (cytosol)
   Genes: 1116069.3.2104_56.peg

135. pitavastatin-glucuronide beta-glucuronidase (PTVSTGLUC_GLCAASE)
   2 H2O + pitavastatin-glucuronide -> 2 D-glucuronate + 2 H+ + pitavastatin  (cytosol)
   Genes: 1116069.3.2104_56.peg

136. pravastatin glucuronide beta-glucuronidase (PVSGLUC_GLCAASE)
   H2O + pravastatin glucuronide -> D-glucuronate + pravastatin  (cytosol)
   Genes: 1116069.3.2104_56.peg

137. Lactam N-Glucuronide Of R406 beta-glucuronidase (R406_GLC_GLCAASE)
   H2O + Lactam N-Glucuronide Of R406 -> D-glucuronate + H+ + R406  (cytosol)
   Genes: 1116069.3.2104_56.peg

138. Glucuronide R529 beta-glucuronidase (R529_GLC_GLCAASE)
   H2O + Glucuronide R529 -> D-glucuronate + H+ + R529  (cytosol)
   Genes: 1116069.3.2104_56.peg

139. Regorafenib-glucuronide beta-glucuronidase (REGFNB_GLC_GLCAASE)
   H2O + regorafenib-N-ß-glucuronide -> D-glucuronate + H+ + Regorafenib  (cytosol)
   Genes: 1116069.3.2104_56.peg

140. Repaglinide Acyl-Beta-D-Glucuronide beta-glucuronidase (REP_GLC_GLCAASE)
   H2O + Repaglinide Acyl-Beta-D-Glucuronide -> D-glucuronate + H+ + Repaglinide  (cytosol)
   Genes: 1116069.3.2104_56.peg

141. SKF 104557 Carbamyl Glucuronide beta-glucuronidase (RPN_104557_CB_GLC_GLCAASE)
   H2O + SKF 104557 Carbamyl Glucuronide -> CO2 + D-glucuronate + H+ + SKF 104557 (N-Despropyl Ropinirole)  (cytosol)
   Genes: 1116069.3.2104_56.peg

142. SKF 96990 Glucuronide beta-glucuronidase (RPN_96990_GLC_GLCAASE)
   H2O + SKF 96990 Glucuronide -> D-glucuronate + SKF 96990  (cytosol)
   Genes: 1116069.3.2104_56.peg

143. SKF 89124 Glucuronide beta-glucuronidase (RPN_OH_GLC_GLCAASE)
   H2O + SKF 89124 Glucuronide -> D-glucuronate + Hydroxy Ropinirole  (cytosol)
   Genes: 1116069.3.2104_56.peg

144. rosuvastatin-glucuronide beta-glucuronidase (RSVGLUC_GLCAASE)
   2 H2O + rosuvastatin-glucuronide -> 2 D-glucuronate + 2 H+ + rosuvastatin  (cytosol)
   Genes: 1116069.3.2104_56.peg

145. R-6-Hydroxywarfarin Glucuronate beta-glucuronidase (R_6OH_WARF_GLC_GLCAASE)
   R-6-Hydroxywarfarin Glucuronate + H2O -> R-6-Hydroxywarfarin + D-glucuronate + 2 H+  (cytosol)
   Genes: 1116069.3.2104_56.peg

146. R-7-Hydroxy Warfarin Glucuronate beta-glucuronidase (R_7OH_WARF_GLC_GLCAASE)
   R-7-Hydroxy Warfarin Glucuronate + H2O -> R-7-Hydroxywarfarin + D-glucuronate + 2 H+  (cytosol)
   Genes: 1116069.3.2104_56.peg

147. R-8-Hydroxywarfarin Glucuronate beta-glucuronidase (R_8OH_WARF_GLC_GLCAASE)
   R-8-Hydroxywarfarin Glucuronate + H2O -> R-8-Hydroxywarfarin + D-glucuronate + 2 H+  (cytosol)
   Genes: 1116069.3.2104_56.peg

148. SCH 488128 beta-glucuronidase (SCH_488128_GLCAASE)
   H2O + SCH 488128 -> Ezetimibe + D-glucuronate  (cytosol)
   Genes: 1116069.3.2104_56.peg

149. SCH 57871 Glucuronide beta-glucuronidase (SCH_57871_GLC_GLCAASE)
   H2O + SCH 57871 Glucuronide -> D-glucuronate + SCH 57871  (cytosol)
   Genes: 1116069.3.2104_56.peg

150. Selenate reductase (2-demethylmenaquinone), periplasmatic (SELRdmqpp)
   2-Demethylmenaquinol 8 [cytosol] + selenate [periplasm] -> 2-Demethylmenaquinone 8 [cytosol] + H2O [periplasm] + selenite [periplasm]

151. Selenate reductase (Menaquinol), periplasmatic (SELRmqpp)
   Menaquinol 8 [cytosol] + selenate [periplasm] -> H2O [periplasm] + Menaquinone 8 [cytosol] + selenite [periplasm]

152. Nw 1689 Acyl Glucuronide beta-glucuronidase (SFND_1689_GLC_GLCAASE)
   H2O + Nw 1689 Acyl Glucuronide -> D-glucuronate + H+ + Nw 1689 (N-Dealkylated Safinamide)  (cytosol)
   Genes: 1116069.3.2104_56.peg

153. Sulfathiazole Glucuronide beta-glucuronidase (SFTZ_GLC_GLCAASE)
   H2O + Sulfathiazole Glucuronide -> D-glucuronate + Sulfathiazole  (cytosol)
   Genes: 1116069.3.2104_56.peg

154. simvastatin-acyl-glucuronide beta-glucuronidase (SIMVGLUC_GLCAASE)
   H2O + simvastatin-acyl-glucuronide -> D-glucuronate + H+ + simvastatin dihydroxy acid form  (cytosol)
   Genes: 1116069.3.2104_56.peg

155. 2-Sulfamoylacetylphenol Glucuronide beta-glucuronidase (SMAP_GLC_GLCAASE)
   H2O + 2-Sulfamoylacetylphenol Glucuronide -> D-glucuronate + H+ + 2-Sulfamoylacetylphenol  (cytosol)
   Genes: 1116069.3.2104_56.peg

156. SN38 glucuronide beta-glucuronidase (SN38G_GLCAASE)
   H2O + SN38 glucuronide -> D-glucuronate + H+ + SN-38  (cytosol)
   Genes: 1116069.3.2104_56.peg

157. Sulfinpyrazone Glucuronide beta-glucuronidase (SPZ_GLC_GLCAASE)
   H2O + Sulfinpyrazone Glucuronide -> D-glucuronate + Sulfinpyrazone  (cytosol)
   Genes: 1116069.3.2104_56.peg

158. Sulfinpyrazone Sulfone Glucuronide beta-glucuronidase (SPZ_SFN_GLC_GLCAASE)
   H2O + Sulfinpyrazone Sulfone Glucuronide -> D-glucuronate + Sulfinpyrazone Sulfone  (cytosol)
   Genes: 1116069.3.2104_56.peg

159. Sitagliptin M3 (Ether Glucuronide Conjugate Of A Hydroxylated Derivative) beta-glucuronidase (STG_M3_GLCAASE)
   H2O + Sitagliptin M3 (Ether Glucuronide Conjugate Of A Hydroxylated Derivative) -> D-glucuronate + Sitagliptin  (cytosol)
   Genes: 1116069.3.2104_56.peg

160. Sitagliptin M4 (N-Carbomyl Glucuronide Conjugate) beta-glucuronidase (STG_M4_GLCAASE)
   H2O + H+ + Sitagliptin M4 (N-Carbomyl Glucuronide Conjugate) -> CO2 + D-glucuronate + Sitagliptin  (cytosol)
   Genes: 1116069.3.2104_56.peg

161. S-4-Hydroxywarfarin Glucuronate beta-glucuronidase (S_4OH_WARF_GLC_GLCAASE)
   S-4-Hydroxywarfarin Glucuronate + H2O -> S-4-Hydroxywarfarin + D-glucuronate + 2 H+  (cytosol)
   Genes: 1116069.3.2104_56.peg

162. S-6-Hydroxywarfarin Glucuronate beta-glucuronidase (S_6OH_WARF_GLC_GLCAASE)
   S-6-Hydroxywarfarin Glucuronate + H2O -> S-6-Hydroxywarfarin + D-glucuronate + 2 H+  (cytosol)
   Genes: 1116069.3.2104_56.peg

163. N-(2-Methyl-3-Chlorophenyl)-Anthranilic Acid beta-glucuronidase (TAT_GLCAASE)
   H2O + N-(2-Methyl-3-Chlorophenyl)-Anthranilic Acid -> D-glucuronate + H+ + Tolfenamic Acid  (cytosol)
   Genes: 1116069.3.2104_56.peg

164. Troglitazone Glucuronide beta-glucuronidase (TGZ_GLC_GLCAASE)
   H2O + Troglitazone Glucuronide -> D-glucuronate + Troglitazone  (cytosol)
   Genes: 1116069.3.2104_56.peg

165. NAD(P) transhydrogenase, periplasmatic (THD2pp), EC 1.6.1.1
   2 H+ [periplasm] + NADH [cytosol] + NADP+ [cytosol] -> 2 H+ [cytosol] + NAD+ [cytosol] + NADPH [cytosol]

166. N-(2-Hydroxymethyl-3-Chlorophenyl)-Anthranilic Acid beta-glucuronidase (TLF_A_M1_GLCAASE)
   H2O + N-(2-Hydroxymethyl-3-Chlorophenyl)-Anthranilic Acid -> D-glucuronate + H+ + Tolfenamic Acid 2  (cytosol)
   Genes: 1116069.3.2104_56.peg

167. N-(2-Hydroxymethyl-3-Chloro-4-Hydroxyphenyl)-Anthranilic Acid beta-glucuronidase (TLF_A_M2_GLCAASE)
   H2O + N-(2-Hydroxymethyl-3-Chloro-4-Hydroxyphenyl)-Anthranilic Acid -> D-glucuronate + H+ + Tolfenamic Acid 2A  (cytosol)
   Genes: 1116069.3.2104_56.peg

168. N-(2-Formyl-3-Chlorophenyl) Anthranilic Acid beta-glucuronidase (TLF_A_M3_GLCAASE)
   H2O + N-(2-Formyl-3-Chlorophenyl) Anthranilic Acid -> D-glucuronate + H+ + Tolfenamic Acid 3  (cytosol)
   Genes: 1116069.3.2104_56.peg

169. Tolfenamic Acid M4A beta-glucuronidase (TLF_A_M4A_GLCAASE)
   H2O + Tolfenamic Acid M4A -> D-glucuronate + H+ + Tolfenamic Acid 1A  (cytosol)
   Genes: 1116069.3.2104_56.peg

170. N-(2-Methyl-3- Chloro-4-Hydroxyphenyl)-Anthranilic Acid beta-glucuronidase (TLF_A_M4_GLCAASE)
   H2O + N-(2-Methyl-3- Chloro-4-Hydroxyphenyl)-Anthranilic Acid -> D-glucuronate + H+ + Tolfenamic Acid 1A  (cytosol)
   Genes: 1116069.3.2104_56.peg

171. Tolfenamic Acid M5A beta-glucuronidase (TLF_A_M5A_GLCAASE)
   H2O + Tolfenamic Acid M5A -> D-glucuronate + Tolfenamic Acid 1B  (cytosol)
   Genes: 1116069.3.2104_56.peg

172. Tolfenamic Acid M5B beta-glucuronidase (TLF_A_M5B_GLCAASE)
   H2O + Tolfenamic Acid M5B -> D-glucuronate + N-(2-Methyl-3-Chloro-5-Hydroxyphenyl)-Anthranilic Acid  (cytosol)
   Genes: 1116069.3.2104_56.peg

173. N-(2-Methyl-3-Chloro-5-Hydroxyphenyl)-Anthranilic Acid beta-glucuronidase (TLF_A_M5_GLCAASE)
   H2O + N-(2-Methyl-3-Chloro-5-Hydroxyphenyl)-Anthranilic Acid -> D-glucuronate + H+ + Tolfenamic Acid 1B  (cytosol)
   Genes: 1116069.3.2104_56.peg

174. N-(2-Carboxy-3-Chlorophenyl)-Anthranilic Acid beta-glucuronidase (TLF_A_M6_GLCAASE)
   H2O + N-(2-Carboxy-3-Chlorophenyl)-Anthranilic Acid -> D-glucuronate + H+ + Tolfenamic Acid 4  (cytosol)
   Genes: 1116069.3.2104_56.peg

175. N-(2-Methyl-3-Chloro-4-Metoxyphenyl)-Anthranilic Acid beta-glucuronidase (TLF_A_M9_GLCAASE)
   H2O + N-(2-Methyl-3-Chloro-4-Metoxyphenyl)-Anthranilic Acid -> D-glucuronate + H+ + Tolfenamic Acid 1X  (cytosol)
   Genes: 1116069.3.2104_56.peg

176. Telmisartan Glucuronide beta-glucuronidase (TLMS_GLC_GLCAASE)
   H2O + Telmisartan Glucuronide -> D-glucuronate + H+ + Telmisartan  (cytosol)
   Genes: 1116069.3.2104_56.peg

177. Tolcapone N-Acetyl Amino Glucuronide beta-glucuronidase (TOLCP_AC_GLC_GLCAASE)
   H2O + Tolcapone N-Acetyl Amino Glucuronide -> D-glucuronate + Tolcapone N-Acetyl Amino Metabolite  (cytosol)
   Genes: 1116069.3.2104_56.peg

178. Tolcapone Amine Glucuronide beta-glucuronidase (TOLCP_AM_GLC_GLCAASE)
   H2O + Tolcapone Amine Glucuronide -> D-glucuronate + Tolcapone Amine Derivative  (cytosol)
   Genes: 1116069.3.2104_56.peg

179. Tolcapone 3-Beta-D-Glucuronide beta-glucuronidase (TOLCP_GLC_GLCAASE)
   H2O + Tolcapone 3-Beta-D-Glucuronide -> D-glucuronate + Tolcapone  (cytosol)
   Genes: 1116069.3.2104_56.peg

180. Tempol 1-O-Glucuronide And 4-O-Glucoside beta-glucuronidase (TPNO_1GLC_4G_GLCAASE)
   H2O + Tempol 1-O-Glucuronide And 4-O-Glucoside -> D-glucuronate + H+ + Tempol 4-O-Glucoside  (cytosol)
   Genes: 1116069.3.2104_56.peg

181. Tempol 4-O-Glucuronide beta-glucuronidase (TPNO_4GLC_GLCAASE)
   H2O + Tempol 4-O-Glucuronide -> D-glucuronate + H+ + Tempol Hydroxylamine  (cytosol)
   Genes: 1116069.3.2104_56.peg

182. thiomethyl-sulphoxide-acetaminophen-glucuronide beta-glucuronidase (TSACMGLUC_GLCAASE)
   H2O + thiomethyl-sulphoxide-acetaminophen-glucuronide -> D-glucuronate + thiomethyl-sulphoxide-conjugate-acetaminophen  (cytosol)
   Genes: 1116069.3.2104_56.peg

183. Eltrombopag M3 (Glucuronide Conjugate) beta-glucuronidase (ELTR_M3_GLCAASE)
   2 S-Adenosyl-L-homocysteine + Eltrombopag M3 (Glucuronide Conjugate) + 4 H+ + 2 NADH -> 2 S-Adenosyl-L-methionine + D-glucuronate + 2 NAD+ + Sb-611855 (Intermediate Of M3)  (cytosol)
   Genes: 1116069.3.2104_56.peg

184. glucuronide-conjugate of 3-methoxy-acetaminophen beta-glucuronidase (GLC3MEACP_GLCAASE)
   S-Adenosyl-L-methionine + glucuronide-conjugate of 3-methoxy-acetaminophen + H2O -> 3-methoxy-acetaminophen + S-Adenosyl-L-homocysteine + D-glucuronate + H+  (cytosol)
   Genes: 1116069.3.2104_56.peg